Pathway: Pinene, camphor and geraniol degradation - Mycobacterium tuberculosis Haarlem
KEGG pathway mtul00907
Organism: Mycobacterium tuberculosis Haarlem (Prokaryotes > Bacteria > Actinomycetota > Mycobacterium)
Derived from the reference map by orthology, which does not show that the pathway is active here.
Class: Metabolism > Metabolism of terpenoids and polyketides

Reactions:
  7-Methyl-3-oxo-6-octenoyl-CoA => 5-Methylhex-4-enoyl-CoA. 7-Methyl-3-oxo-6-octenoyl-CoA + CoA <=> 5-Methylhex-4-enoyl-CoA + Acetyl-CoA (R08091, EC 2.3.1.16). Catalysed by acetyl-CoA acyltransferase: TBHG_02722.
  (2E)-5-Methylhexa-2,4-dienoyl-CoA => 3-Hydroxy-5-methylhex-4-enoyl-CoA. (2E)-5-Methylhexa-2,4-dienoyl-CoA + H2O <=> 3-Hydroxy-5-methylhex-4-enoyl-CoA (R08093, EC 4.2.1.17). Catalysed by enoyl-CoA hydratase: TBHG_01054, TBHG_02423, TBHG_01450, TBHG_02968; 3-hydroxyacyl-CoA dehydrogenase / enoyl-CoA hydratase / 3-hydroxybutyryl-CoA epimerase: TBHG_00848.
  3-Hydroxy-5-methylhex-4-enoyl-CoA => 5-Methyl-3-oxo-4-hexenoyl-CoA. 3-Hydroxy-5-methylhex-4-enoyl-CoA + NAD+ <=> 5-Methyl-3-oxo-4-hexenoyl-CoA + NADH + H+ (R08094, EC 1.1.1.35). Catalysed by 3-hydroxyacyl-CoA dehydrogenase / enoyl-CoA hydratase / 3-hydroxybutyryl-CoA epimerase: TBHG_00848.
  5-Methyl-3-oxo-4-hexenoyl-CoA => 3-Methylcrotonyl-CoA. 5-Methyl-3-oxo-4-hexenoyl-CoA + CoA <=> 3-Methylcrotonyl-CoA + Acetyl-CoA (R08095, EC 2.3.1.16). Catalysed by acetyl-CoA acyltransferase: TBHG_02722.
  cis-2-Methyl-5-isopropylhexa-2,5-dienoyl-CoA => 3-Hydroxy-2,6-dimethyl-5-methylene-heptanoyl-CoA. cis-2-Methyl-5-isopropylhexa-2,5-dienoyl-CoA + H2O <=> 3-Hydroxy-2,6-dimethyl-5-methylene-heptanoyl-CoA (R06411, EC 4.2.1.17). Catalysed by enoyl-CoA hydratase: TBHG_01054, TBHG_02423, TBHG_01450, TBHG_02968; 3-hydroxyacyl-CoA dehydrogenase / enoyl-CoA hydratase / 3-hydroxybutyryl-CoA epimerase: TBHG_00848.
  trans-2-Methyl-5-isopropylhexa-2,5-dienoyl-CoA => 3-Hydroxy-2,6-dimethyl-5-methylene-heptanoyl-CoA. trans-2-Methyl-5-isopropylhexa-2,5-dienoyl-CoA + H2O <=> 3-Hydroxy-2,6-dimethyl-5-methylene-heptanoyl-CoA (R06412, EC 4.2.1.17). Catalysed by enoyl-CoA hydratase: TBHG_01054, TBHG_02423, TBHG_01450, TBHG_02968; 3-hydroxyacyl-CoA dehydrogenase / enoyl-CoA hydratase / 3-hydroxybutyryl-CoA epimerase: TBHG_00848.
  Links (R)-(+)-Citronellal and Citronellate. (R)-(+)-Citronellal + NAD+ + H2O <=> Citronellate + NADH + H+ (R08087, EC 1.2.1.-). Catalysed by citronellol/citronellal dehydrogenase: TBHG_03159.
  Links (S)-(-)-Citronellal and Citronellate. (S)-(-)-Citronellal + NAD+ + H2O <=> Citronellate + NADH + H+ (R08096, EC 1.2.1.-). Catalysed by citronellol/citronellal dehydrogenase: TBHG_03159.
  Links beta-Citronellol and (R)-(+)-Citronellal. beta-Citronellol + NAD+ <=> (R)-(+)-Citronellal + NADH + H+ (R10125, EC 1.1.1.-). Catalysed by citronellol/citronellal dehydrogenase: TBHG_03159.
  Links (-)-Citronellol and (S)-(-)-Citronellal. (-)-Citronellol + NAD+ <=> (S)-(-)-Citronellal + NADH + H+ (R10126, EC 1.1.1.-). Catalysed by citronellol/citronellal dehydrogenase: TBHG_03159.
